Nucleotide metabolism - Sphingobacteriaceae bacterium GW460-11-11-14-LB5
KEGG pathway sbx01232
Organism: Sphingobacteriaceae bacterium GW460-11-11-14-LB5 (Prokaryotes > Bacteria > Bacteroidota > unclassified Sphingobacteriaceae)
Genes are placed on KEGG's reference pathway by orthology. The organism may not use every step.
Class: Pathway map

Deoxyribonucleotide biosynthesis, ADP/GDP/CDP/UDP => dATP/dGTP/dCTP/dUTP (module M00053, complete in this genome)
1) ADP => dADP. dADP + Thioredoxin disulfide + H2O <=> Thioredoxin + ADP (R02017, EC 1.17.4.1). Catalysed by ribonucleoside-diphosphate reductase alpha chain: CA265_15520; ribonucleoside-diphosphate reductase beta chain: CA265_15525.
2) dADP <=> dATP. ATP + dADP <=> ADP + dATP (R01137, EC 2.7.4.6). Catalysed by nucleoside-diphosphate kinase: CA265_24780.
3) New starting compound: GDP => dGDP. dGDP + Thioredoxin disulfide + H2O <=> GDP + Thioredoxin (R02019, EC 1.17.4.1). Catalysed by ribonucleoside-diphosphate reductase alpha chain: CA265_15520; ribonucleoside-diphosphate reductase beta chain: CA265_15525.
4) dGDP <=> dGTP. ATP + dGDP <=> ADP + dGTP (R01857, EC 2.7.4.6). Catalysed by nucleoside-diphosphate kinase: CA265_24780.
5) New starting compound: CDP => dCDP. dCDP + Thioredoxin disulfide + H2O <=> Thioredoxin + CDP (R02024, EC 1.17.4.1). Catalysed by ribonucleoside-diphosphate reductase alpha chain: CA265_15520; ribonucleoside-diphosphate reductase beta chain: CA265_15525.
6) dCDP <=> dCTP. ATP + dCDP <=> ADP + dCTP (R02326, EC 2.7.4.6). Catalysed by nucleoside-diphosphate kinase: CA265_24780.
7) New starting compound: UDP <=> dUDP. dUDP + Thioredoxin disulfide + H2O <=> Thioredoxin + UDP (R02018, EC 1.17.4.1). Catalysed by ribonucleoside-diphosphate reductase alpha chain: CA265_15520; ribonucleoside-diphosphate reductase beta chain: CA265_15525.
8) dUDP <=> dUTP. ATP + dUDP <=> ADP + dUTP (R02331, EC 2.7.4.6). Catalysed by nucleoside-diphosphate kinase: CA265_24780.

Guanine ribonucleotide biosynthesis, IMP => GDP,GTP (module M00050, complete in this genome)
1) IMP => Xanthosine 5'-phosphate. IMP + NAD+ + H2O <=> Xanthosine 5'-phosphate + NADH + H+ (R01130, EC 1.1.1.205). Catalysed by IMP dehydrogenase: CA265_10680.
2) Xanthosine 5'-phosphate => GMP. ATP + Xanthosine 5'-phosphate + Ammonia <=> AMP + Diphosphate + GMP (R01230, EC 6.3.5.2). Catalysed by GMP synthase (glutamine-hydrolysing): CA265_15025. Alternatively: ATP + Xanthosine 5'-phosphate + L-Glutamine + H2O <=> AMP + Diphosphate + GMP + L-Glutamate (R01231, EC 6.3.5.2). Catalysed by GMP synthase (glutamine-hydrolysing): CA265_15025.
3) GMP <=> GDP. ATP + GMP <=> ADP + GDP (R00332, EC 2.7.4.8). Catalysed by guanylate kinase: CA265_18785.
4) GDP <=> GTP. ATP + GDP <=> ADP + GTP (R00330, EC 2.7.4.6). Catalysed by nucleoside-diphosphate kinase: CA265_24780.

Pyrimidine ribonucleotide biosynthesis, UMP => UDP/UTP,CDP/CTP (module M00052, complete in this genome)
1) UMP <=> UDP. ATP + UMP <=> ADP + UDP (R00158, EC 2.7.4.22). Catalysed by uridylate kinase: CA265_18935.
2) UDP <=> UTP. ATP + UDP <=> ADP + UTP (R00156, EC 2.7.4.6). Catalysed by nucleoside-diphosphate kinase: CA265_24780.
3) UTP => CTP. ATP + UTP + Ammonia <=> ADP + Orthophosphate + CTP (R00571, EC 6.3.4.2). Catalysed by CTP synthase: CA265_07420. Alternatively: ATP + UTP + L-Glutamine + H2O <=> ADP + Orthophosphate + CTP + L-Glutamate (R00573, EC 6.3.4.2). Catalysed by CTP synthase: CA265_07420.
4) CTP <=> CDP. ATP + CDP <=> ADP + CTP (R00570, EC 2.7.4.6). Catalysed by nucleoside-diphosphate kinase: CA265_24780.

Adenine ribonucleotide biosynthesis, IMP => ADP,ATP (module M00049, complete in this genome)
1) IMP => N6-(1,2-Dicarboxyethyl)-AMP. GTP + IMP + L-Aspartate <=> GDP + Orthophosphate + N6-(1,2-Dicarboxyethyl)-AMP (R01135, EC 6.3.4.4). Catalysed by adenylosuccinate synthase: CA265_14495.
2) N6-(1,2-Dicarboxyethyl)-AMP => AMP. N6-(1,2-Dicarboxyethyl)-AMP <=> Fumarate + AMP (R01083, EC 4.3.2.2). Catalysed by adenylosuccinate lyase: CA265_06225.
3) AMP <=> ADP. ATP + AMP <=> 2 ADP (R00127, EC 2.7.4.3). Catalysed by adenylate kinase: CA265_15740.
4) ADP <=> ATP. ATP + NDP <=> ADP + Nucleoside triphosphate (R00331, EC 2.7.4.6). Catalysed by nucleoside-diphosphate kinase: CA265_24780.

Guanine ribonucleotide degradation, GMP => Urate (module M00959, complete in this genome)
1) GMP => Guanosine. GMP + H2O <=> Guanosine + Orthophosphate (R01227, EC 3.1.3.5). Catalysed by 5'-nucleotidase: CA265_07265; 5'-nucleotidase: CA265_10205; 5'/3'-nucleotidase: CA265_16310.
2) Guanosine <=> Guanine. Guanosine + Orthophosphate <=> Guanine + alpha-D-Ribose 1-phosphate (R02147, EC 2.4.2.1). Catalysed by purine-nucleoside phosphorylase: CA265_16505; purine/pyrimidine-nucleoside phosphorylase: CA265_10700.
3) Guanine => Xanthine. Guanine + H2O <=> Xanthine + Ammonia (R01676, EC 3.5.4.3). Catalysed by guanine deaminase: CA265_03015.
4) Xanthine => Urate. Xanthine + NAD+ + H2O <=> Urate + NADH + H+ (R02103, EC 1.17.1.4). Catalysed by xanthine dehydrogenase YagR molybdenum-binding subunit: CA265_09865; xanthine dehydrogenase YagS FAD-binding subunit: CA265_09870; xanthine dehydrogenase YagT iron-sulfur-binding subunit: CA265_09875.

Pyrimidine deoxyribonucleotide biosynthesis, UDP => dTTP (module M00938, partly present)
1) UDP <=> dUDP. Reaction R02018 (CA265_15520, CA265_15525), as in step 7 of module M00053.
2) dUDP <=> dUTP. Reaction R02331 (CA265_24780), as in step 8 of module M00053.
3) dUTP => dUMP. dUTP + H2O <=> dUMP + Diphosphate (R02100, EC 3.6.1.23). Catalysed by dUTP diphosphatase: CA265_19040.
4) dUMP => dTMP. dUMP + 5,10-Methylenetetrahydrofolate <=> Dihydrofolate + dTMP (R02101, EC 2.1.1.45). Catalysed by thymidylate synthase: CA265_13100.
5) dTMP => dTDP. Reaction R02094. No gene is listed for this step.
6) dTDP <=> dTTP. ATP + dTDP <=> ADP + dTTP (R02093, EC 2.7.4.6). Catalysed by nucleoside-diphosphate kinase: CA265_24780.

Adenine ribonucleotide degradation, AMP => Urate (module M00958, partly present)
1) AMP => IMP. Reaction R00181. No gene is listed for this step.
2) IMP => Inosine. IMP + H2O <=> Inosine + Orthophosphate (R01126, EC 3.1.3.5). Catalysed by 5'-nucleotidase: CA265_07265; 5'-nucleotidase: CA265_10205; 5'/3'-nucleotidase: CA265_16310.
3) From the substrate of step 1: AMP => Adenosine. AMP + H2O <=> Adenosine + Orthophosphate (R00183, EC 3.1.3.5). Catalysed by 5'-nucleotidase: CA265_07265; 5'-nucleotidase: CA265_10205; 5'/3'-nucleotidase: CA265_16310.
4) Adenosine => Inosine. Reaction R01560. No gene is listed for this step.
5) Inosine <=> Hypoxanthine. Inosine + Orthophosphate <=> Hypoxanthine + alpha-D-Ribose 1-phosphate (R01863, EC 2.4.2.1). Catalysed by purine-nucleoside phosphorylase: CA265_16505; purine/pyrimidine-nucleoside phosphorylase: CA265_10700.
6) Hypoxanthine => Xanthine. Hypoxanthine + NAD+ + H2O <=> Xanthine + NADH + H+ (R01768, EC 1.17.1.4). Catalysed by xanthine dehydrogenase YagR molybdenum-binding subunit: CA265_09865; xanthine dehydrogenase YagS FAD-binding subunit: CA265_09870; xanthine dehydrogenase YagT iron-sulfur-binding subunit: CA265_09875.
7) Xanthine => Urate. Reaction R02103 (CA265_09865, CA265_09870, CA265_09875), as in step 4 of module M00959.

Further reactions
* AMP => Adenine. AMP + H2O <=> Adenine + D-Ribose 5-phosphate (R00182, EC 3.2.2.4). Catalysed by AMP nucleosidase: CA265_04280.
* Adenine => Hypoxanthine. Adenine + H2O <=> Hypoxanthine + Ammonia (R01244, EC 3.5.4.2). Catalysed by adenine deaminase: CA265_18410.
* Hypoxanthine => IMP. IMP + Diphosphate <=> Hypoxanthine + 5-Phospho-alpha-D-ribose 1-diphosphate (R01132, EC 2.4.2.8). Catalysed by hypoxanthine phosphoribosyltransferase: CA265_20900.
* dGTP => Deoxyguanosine. dGTP + H2O <=> Deoxyguanosine + Triphosphate (R01856, EC 3.1.5.1). Catalysed by dGTPase: CA265_16980.
* dGMP => Deoxyguanosine. dGMP + H2O <=> Deoxyguanosine + Orthophosphate (R01968, EC 3.1.3.5). Catalysed by 5'-nucleotidase: CA265_07265; 5'-nucleotidase: CA265_10205; 5'/3'-nucleotidase: CA265_16310.
* Deoxyguanosine <=> Guanine. Deoxyguanosine + Orthophosphate <=> Guanine + 2-Deoxy-D-ribose 1-phosphate (R01969, EC 2.4.2.1). Catalysed by purine-nucleoside phosphorylase: CA265_16505.
* Guanine => GMP. GMP + Diphosphate <=> Guanine + 5-Phospho-alpha-D-ribose 1-diphosphate (R01229, EC 2.4.2.8). Catalysed by hypoxanthine phosphoribosyltransferase: CA265_20900.
* dGMP <=> dGDP. ATP + dGMP <=> ADP + dGDP (R02090, EC 2.7.4.8). Catalysed by guanylate kinase: CA265_18785.
* Uracil => UMP. UMP + Diphosphate <=> Uracil + 5-Phospho-alpha-D-ribose 1-diphosphate (R00966, EC 2.4.2.9). Catalysed by uracil phosphoribosyltransferase: CA265_19460; pyrimidine operon attenuation protein / uracil phosphoribosyltransferase: CA265_14655, CA265_25360.
* UMP => Uridine. UMP + H2O <=> Uridine + Orthophosphate (R00963, EC 3.1.3.5). Catalysed by 5'-nucleotidase: CA265_07265; 5'-nucleotidase: CA265_10205; 5'/3'-nucleotidase: CA265_16310.
* Uridine => UMP. ATP + Uridine <=> ADP + UMP (R00964, EC 2.7.1.48). Catalysed by uridine kinase: CA265_06315.
* Uridine => UMP. GTP + Uridine <=> GDP + UMP (R00968, EC 2.7.1.48). Catalysed by uridine kinase: CA265_06315.
* Uridine <=> Uracil. Uridine + Orthophosphate <=> Uracil + alpha-D-Ribose 1-phosphate (R01876, EC 2.4.2.2, 2.4.2.3). Catalysed by uridine phosphorylase: CA265_09550; purine/pyrimidine-nucleoside phosphorylase: CA265_10700.
* CMP => Cytidine. CMP + H2O <=> Cytidine + Orthophosphate (R00511, EC 3.1.3.5). Catalysed by 5'-nucleotidase: CA265_07265; 5'-nucleotidase: CA265_10205; 5'/3'-nucleotidase: CA265_16310.
* Cytidine => CMP. ATP + Cytidine <=> ADP + CMP (R00513, EC 2.7.1.48). Catalysed by uridine kinase: CA265_06315.
* CMP <=> CDP. ATP + CMP <=> ADP + CDP (R00512, EC 2.7.4.25). Catalysed by CMP/dCMP kinase: CA265_14580.
* Cytidine => CMP. GTP + Cytidine <=> GDP + CMP (R00517, EC 2.7.1.48). Catalysed by uridine kinase: CA265_06315.
* Cytidine => Uridine. Cytidine + H2O <=> Uridine + Ammonia (R01878, EC 3.5.4.5). Catalysed by cytidine deaminase: CA265_16075.
* Cytidine <=> Cytosine. Cytidine + Orthophosphate <=> Cytosine + alpha-D-Ribose 1-phosphate (R02296, EC 2.4.2.2). Catalysed by purine/pyrimidine-nucleoside phosphorylase: CA265_10700.
* dCMP => dUMP. dCMP + H2O <=> dUMP + Ammonia (R01663, EC 3.5.4.12). Catalysed by dCMP deaminase: CA265_15040.
* dUMP => Deoxyuridine. dUMP + H2O <=> Deoxyuridine + Orthophosphate (R02102, EC 3.1.3.5). Catalysed by 5'-nucleotidase: CA265_07265; 5'-nucleotidase: CA265_10205; 5'/3'-nucleotidase: CA265_16310.
* Deoxyuridine => dUMP. ATP + Deoxyuridine <=> ADP + dUMP (R02099, EC 2.7.1.21). Catalysed by thymidine kinase: CA265_02670.
* dCMP => Deoxycytidine. dCMP + H2O <=> Deoxycytidine + Orthophosphate (R01664, EC 3.1.3.5). Catalysed by 5'-nucleotidase: CA265_07265; 5'-nucleotidase: CA265_10205; 5'/3'-nucleotidase: CA265_16310.
* Deoxycytidine => dCMP. ATP + Deoxycytidine <=> ADP + dCMP (R01666, EC 2.7.1.74). Catalysed by deoxyadenosine/deoxycytidine kinase: CA265_07460.
* dCMP <=> dCDP. ATP + dCMP <=> ADP + dCDP (R01665, EC 2.7.4.25). Catalysed by CMP/dCMP kinase: CA265_14580.
* Deoxycytidine => Deoxyuridine. Deoxycytidine + H2O <=> Deoxyuridine + Ammonia (R02485, EC 3.5.4.5). Catalysed by cytidine deaminase: CA265_16075.
* dCTP => dUTP. dCTP + H2O <=> dUTP + Ammonia (R02325, EC 3.5.4.13). Catalysed by dCTP deaminase: CA265_22565.
* dTMP => Thymidine. dTMP + H2O <=> Thymidine + Orthophosphate (R01569, EC 3.1.3.5). Catalysed by 5'-nucleotidase: CA265_07265; 5'-nucleotidase: CA265_10205; 5'/3'-nucleotidase: CA265_16310.
* Thymidine => dTMP. ATP + Thymidine <=> ADP + dTMP (R01567, EC 2.7.1.21). Catalysed by thymidine kinase: CA265_02670.
* Thymidine <=> Thymine. Thymidine + Orthophosphate <=> Thymine + 2-Deoxy-D-ribose 1-phosphate (R01570, EC 2.4.2.2). Catalysed by purine/pyrimidine-nucleoside phosphorylase: CA265_10700.
* dTTP => dTMP. dTTP + H2O <=> dTMP + Diphosphate (R11323, EC 3.6.1.-). Catalysed by nucleoside triphosphate pyrophosphatase: CA265_03535.
* Adenosine <=> Adenine. Adenosine + Orthophosphate <=> Adenine + alpha-D-Ribose 1-phosphate (R01561, EC 2.4.2.1). Catalysed by purine-nucleoside phosphorylase: CA265_16505; purine/pyrimidine-nucleoside phosphorylase: CA265_10700.
* Xanthine => Xanthosine 5'-phosphate. Xanthosine 5'-phosphate + Diphosphate <=> Xanthine + 5-Phospho-alpha-D-ribose 1-diphosphate (R02142, EC 2.4.2.8). Catalysed by hypoxanthine phosphoribosyltransferase: CA265_20900.
* Xanthosine 5'-phosphate => Xanthosine. Xanthosine 5'-phosphate + H2O <=> Xanthosine + Orthophosphate (R02719, EC 3.1.3.5). Catalysed by 5'-nucleotidase: CA265_07265; 5'-nucleotidase: CA265_10205; 5'/3'-nucleotidase: CA265_16310.
* Xanthosine <=> Xanthine. Xanthosine + Orthophosphate <=> Xanthine + alpha-D-Ribose 1-phosphate (R02297, EC 2.4.2.1). Catalysed by purine-nucleoside phosphorylase: CA265_16505; purine/pyrimidine-nucleoside phosphorylase: CA265_10700.
* UTP => UMP. UTP + H2O <=> UMP + Diphosphate (R00662, EC 3.6.1.-). Catalysed by nucleoside triphosphate pyrophosphatase: CA265_03535.
* CTP => CMP. CTP + H2O <=> CMP + Diphosphate (R00515, EC 3.6.1.-). Catalysed by nucleoside triphosphate pyrophosphatase: CA265_03535.
* XTP => Xanthosine 5'-phosphate. XTP + H2O <=> Xanthosine 5'-phosphate + Diphosphate (R02720, EC 3.6.1.66). Catalysed by XTP/dITP diphosphohydrolase: CA265_24990.
* dIDP <=> dITP. ATP + dIDP <=> ADP + dITP (R03530, EC 2.7.4.6). Catalysed by nucleoside-diphosphate kinase: CA265_24780.
* dITP => 2'-Deoxyinosine 5'-phosphate. dITP + H2O <=> 2'-Deoxyinosine 5'-phosphate + Diphosphate (R03531, EC 3.6.1.66). Catalysed by XTP/dITP diphosphohydrolase: CA265_24990.
* 2'-Deoxyinosine 5'-phosphate => Deoxyinosine. 2'-Deoxyinosine 5'-phosphate + H2O <=> Deoxyinosine + Orthophosphate (R12958, EC 3.1.3.5). Catalysed by 5'-nucleotidase: CA265_07265; 5'-nucleotidase: CA265_10205; 5'/3'-nucleotidase: CA265_16310.
* Deoxyinosine <=> Hypoxanthine. Deoxyinosine + Orthophosphate <=> Hypoxanthine + 2-Deoxy-D-ribose 1-phosphate (R02748, EC 2.4.2.1). Catalysed by purine-nucleoside phosphorylase: CA265_16505.
* IDP <=> ITP. ATP + IDP <=> ADP + ITP (R00722, EC 2.7.4.6). Catalysed by nucleoside-diphosphate kinase: CA265_24780.
* dAMP <=> dADP. ATP + dAMP <=> ADP + dADP (R01547, EC 2.7.4.3). Catalysed by adenylate kinase: CA265_15740.
* dAMP => Deoxyadenosine. dAMP + H2O <=> Deoxyadenosine + Orthophosphate (R02088, EC 3.1.3.5). Catalysed by 5'-nucleotidase: CA265_07265; 5'-nucleotidase: CA265_10205; 5'/3'-nucleotidase: CA265_16310.
* Deoxyadenosine => dAMP. ATP + Deoxyadenosine <=> ADP + dAMP (R02089, EC 2.7.1.76). Catalysed by deoxyadenosine/deoxycytidine kinase: CA265_07460.
* Deoxyadenosine <=> Adenine. Deoxyadenosine + Orthophosphate <=> Adenine + 2-Deoxy-D-ribose 1-phosphate (R02557, EC 2.4.2.1). Catalysed by purine-nucleoside phosphorylase: CA265_16505.

Modules complete in this genome
* Adenine ribonucleotide biosynthesis, IMP => ADP,ATP (M00049)
* Guanine ribonucleotide biosynthesis, IMP => GDP,GTP (M00050)
* Pyrimidine ribonucleotide biosynthesis, UMP => UDP/UTP,CDP/CTP (M00052)
* Deoxyribonucleotide biosynthesis, ADP/GDP/CDP/UDP => dATP/dGTP/dCTP/dUTP (M00053)
* Guanine ribonucleotide degradation, GMP => Urate (M00959)
